glycogen degradation I in Ectocarpus
Subsystem of fwgem Ectocarpus sp6 SP, a genome-scale metabolic model of Ectocarpus. It holds 3 reactions and 10 genes.

1. Amylomaltase (maltotriose) (AMYLOMALT-RXN)
   maltotetraose + D-glucopyranose ⇌ maltotriose + maltose  (cytosol)
   Genes: Ecto_sp6_S_contig6_14720_1

2. hexokinase (GLUCOKIN-RXN)
   D-glucopyranose + ATP → D-glucopyranose 6-phosphate + ADP + H+  (cytosol)
   Genes: (Ecto_sp6_S_contig11_1385_1) or (Ecto_sp6_S_contig35_10386_1) or (Ecto_sp6_S_contig24_7495_1)

3. alpha-D-Glucose 1-phosphate 1,6-phosphomutase (PHOSPHOGLUCMUT-RXN)
   α-D-glucopyranose 1-phosphate ⇌ D-glucopyranose 6-phosphate  (cytosol)
   Genes: (Ecto_sp6_S_contig41_11895_1) or (Ecto_sp6_S_contig21_6546_1) or (Ecto_sp6_S_contig8_17175_1) or (Ecto_sp6_S_contig4_11474_1) or (Ecto_sp6_S_contig133_3063_1) or (Ecto_sp6_S_contig133_3063_1 and Ecto_sp6_S_contig162_4680_1)